Bdivergens1802A (maureencarey/paradigm): genome-scale metabolic model of an organism or community that the file does not name
File gf_Bdivergens1802A.xml in the GitHub repository maureencarey/paradigm.

The model has 1137 reactions, 1096 metabolites and 281 genes. Metabolites by compartment: cytosol 953, extracellular space 128, periplasm 9, mitochondrion 4, compartment g 1, extracellular 1.
The model file names no subsystems; reactions are grouped by the subsystem or pathway that their identifiers have in BiGG, VMH, KEGG or MetaCyc, so a group may be only a fragment of its pathway.

Subsystems (reactions, genes):
- Reactions with no subsystem: 176, 53
- Exchange and demand reactions: 130, 0
- Transport: 95, 24
- Glycerophospholipid metabolism: 62, 11
- Cofactor and Prosthetic Group Biosynthesis: 61, 43
- Nucleotide Salvage Pathway: 59, 27
- Transport, extracellular: 51, 6
- Cell Envelope Biosynthesis: 27, 7
- Glycolysis / Gluconeogenesis: 22, 20
- tRNA charging: 20, 33
- Tyrosine, Tryptophan, and Phenylalanine Metabolism: 19, 2
- Fatty acid synthesis: 19, 2
- Alternate Carbon Metabolism: 18, 15
- Purine and Pyrimidine Biosynthesis: 18, 18
- Fatty Acid Metabolism: 17, 5
- Lipids: 12, 4
- Membrane Lipid Metabolism: 11, 2
- Citric Acid Cycle: 11, 14
- Phospholipid Biosynthesis: 11, 10
- Pentose phosphate pathway: 10, 5
- N-Glycan biosynthesis: 10, 6
- Arginine and proline metabolism: 9, 5
- Oxidative Phosphorylation: 9, 18
- Transport, Inner Membrane: 9, 3
- Methionine Metabolism: 8, 4
- Fatty acid activation: 8, 3
- Cysteine Metabolism: 8, 11
- Tryptophan metabolism: 8, 0
- Fatty acid elongation: 7, 2
- Alanine and Aspartate Metabolism: 6, 4
- Glutamate metabolism: 6, 6
- Purine metabolism: 6, 6
- Valine, leucine, and isoleucine metabolism: 5, 2
- Glycerolipid metabolism: 5, 4
- Energy Metabolism: 5, 3
- Sterol Metabolism: 5, 1
- Anaplerotic Reactions: 4, 3
- Glycine, serine and threonine metabolism: 4, 4
- Valine, leucine and isoleucine degradation: 4, 5
- Vitamins & Cofactor Biosynthesis: 4, 1
- Pyruvate metabolism: 4, 2
- TCA cycle: 4, 5
- Lysine metabolism: 4, 3
- Glycine and Serine Metabolism: 4, 1
- Folate Metabolism: 3, 2
- Lipopolysaccharide Biosynthesis / Recycling: 3, 2
- Transport, Mitochondrial: 3, 3
- Aromatic Compounds Degradation, Toluene Pathway: 3, 1
- Redox Metabolism: 3, 1
- Polyprenyl Metabolism: 3, 2
- Cholesterol metabolism: 3, 2
- Nucleotides: 3, 3
- Fructose and mannose metabolism: 3, 2
- Starch and sucrose metabolism: 3, 2
- Nitrogen metabolism: 3, 2
- Aromatic Compounds Degradation, B Ketoadipate pathway: 3, 1
- Selenoamino acid metabolism: 3, 2
- One carbon pool by folate: 3, 1
- Central Metabolism: 3, 1
- Folate biosynthesis: 3, 1
- Glutathione metabolism: 3, 0
- Amino Acid Metabolism: 3, 0
- Threonine and Lysine Metabolism: 3, 0
- Biomass and maintenance functions: 2, 4
- Histidine metabolism: 2, 2
- Teichoic acid biosynthesis: 2, 2
- Gluconeogenesis: 2, 3
- Inositol phosphate metabolism: 2, 1
- Lipid & Cell Wall Metabolism: 2, 1
- Drug metabolism - other enzymes: 2, 2
- Pantothenate and CoA biosynthesis: 2, 1
- Fatty Acid Degradation: 2, 3
- Membrane bioenergetics: 2, 2
- Other Amino Acid Metabolism: 2, 2
- Methylglyoxal Metabolism: 2, 2
- Phospholipid Metabolism: 2, 1
- Carbohydrates and related molecules: 2, 2
- Pyrimidine metabolism: 2, 2
- Sphingolipid metabolism: 2, 1
- Respiratory chain: 2, 1
- Calvin cycle/Pentose phosphate pathway: 2, 0
- Sulfur metabolism: 2, 0
- Vitamin B6 metabolism: 2, 0
- Aminosugars metabolism: 1, 1
- Ubiquinone Biosynthesis: 1, 1
- Cofactor recycling: 1, 1
- Transport, mitochondria: 1, 1
- Amino acid metabolism: Proline and Arginine metabolism: 1, 1
- Benzoate degradation: 1, 1
- ROS Detoxification: 1, 2
- Cofactor and Prosthetic Group Metabolism: 1, 3
- Riboflavin metabolism: 1, 1
- Fatty acid biosynthesis: 1, 1
- tRNA Metabolism: 1, 1
- Transport, Golgi Apparatus: 1, 1
- Pyruvate Met: 1, 1
- Quinone Biosynthesis: 1, 4
- Butanoate metabolism: 1, 1
- Phenylalanine metabolism: 1, 1
- Nitrite metabolism: 1, 1
- Transport of unknown mechanism: 1, 1
- Terpenoid backbone biosynthesis: 1, 1
- Alanine, aspartate and glutamate metabolism: 1, 1
- Pyruvate metabolism;Glyoxylate metabolism: 1, 1
- Nucleotide Metabolism: 1, 1
- Lipid Metabolism: 1, 1
- Translation: 1, 1
- Thiamin Biosynthesis: 1, 1
- Aromatic Compound degradation: 1, 1
- Photosynthesis: 1, 1
- Biosynthesis of unsaturated fatty acids: 1, 1
- Cofactor biosynthesis: Riboflavin biosynthesis: 1, 1
- Alternate Carbon, Butanediol Metabolism: 1, 2
- Channel-type facilitator: 1, 0
- Secondary transporters: 1, 0
- Phosphoglycerolipid metabolism: 1, 0
- FUM transport: 1, 0
- Intracellular demand: 1, 0
- Glucan Metabolism: 1, 0
- Pyridoxine Metabolism: 1, 0
- Glyoxylate and dicarboxylate metabolism: 1, 0
- Inorganic Ion Transport and Metabolism: 1, 0
- Wood Ljungadhl Pathway: 1, 0
- Photorespiration/Glyoxylate Degredation: 1, 0
- Hydrogen production: 1, 0
- Amino acid metabolism: Valine, Leucine and Isoleucine biosynthesis: 1, 0
- Phenylalanine, tyrosine and tryptophan biosynthesis: 1, 0
- Phosphate and sulfur: 1, 0

Biomass reaction generic_biomass: 0.1364 L-Alanine + 0.1349 L-Arginine + 0.6245 L-Asparagine + 0.2994 L-Aspartate + 60.01 ATP + 0.0674 L-Cysteine + 0.1353 L-Glutamine + 0.3505 L-Glutamate + 0.1827 Glycine + 0.1063 L-Histidine + 0.3566 L-Isoleucine + 0.3405 L-Leucine + 0.5124 L-Lysine + 0.1019 L-Methionine + 0.1823 L-Phenylalanine + 0.1085 L-Proline + 0.3055 L-Serine + 0.2045 L-Threonine + 0.02095 L-Tryptophan + 0.1379 L-Tyrosine + 0.203 L-Valine => 59.81 ADP + biomass + 59.81 H+ + 59.806 Phosphate

Biomass reaction protein aggregate reaction for biomass: 0.1364 L-Alanyl-tRNA(Ala) + 0.1349 L-Arginyl-tRNA(Arg) + 0.6245 L-Asparaginyl-tRNA(Asn) + 0.2994 L-Aspartyl-tRNA(Asp) + 0.0674 L-Cysteinyl-tRNA(Cys) + 0.1 N Formylmethionyl tRNA + 0.1353 L-Glutaminyl-tRNA(Gln) + 0.3505 L-Glutamyl-tRNA(Glu) + 0.1827 Glycyl-tRNA(Gly) + 0.1063 L-Histidyl-tRNA(His) + 0.3566 L-Isoleucyl-tRNA(Ile) + 0.3405 L-Leucyl-tRNA(Leu) + 0.5124 L-Lysine-tRNA (Lys) + 0.1019 L-Methionyl-tRNA (Met) + 0.1823 L-Phenylalanyl-tRNA(Phe) + 0.1085 L-Prolyl-tRNA(Pro) + 0.3055 L-Seryl-tRNA(Ser) + 0.2045 L-Threonyl-tRNA(Thr) + 0.02095 L-Tryptophanyl-tRNA(Trp) + 0.1379 L-Tyrosyl-tRNA(Tyr) + 0.203 L-Valyl-tRNA(Val) => protein